Anaplerotic Reactions in an organism or community that the file does not name
Subsystem of SRR9206339.asm1 (Gibbons-Lab/2021_microbiome_course_data), a genome-scale metabolic model of an organism or community that the file does not name. It holds 5 reactions and 5 genes.
The model file names no subsystems; reactions are grouped by the subsystem or pathway that their identifiers have in BiGG, VMH, KEGG or MetaCyc, so a group may be only a fragment of its pathway.

1. Malic enzyme (NAD), EC 1.1.1.38, 1.1.1.39
   L-Malate + Nicotinamide adenine dinucleotide → CO2 + Nicotinamide adenine dinucleotide - reduced + Pyruvate  (cytosol)
   Genes: k141_75_40

2. Malic enzyme (NADP), EC 1.1.1.40
   L-Malate + Nicotinamide adenine dinucleotide phosphate → CO2 + Nicotinamide adenine dinucleotide phosphate - reduced + Pyruvate  (cytosol)
   Genes: k141_75_40

3. Inorganic diphosphatase, EC 3.6.1.1
   H2O + Diphosphate → H+ + 2 Phosphate  (cytosol)
   Genes: k141_34_46 or k141_57_190 or k141_62_63

4. Inorganic triphosphatase, EC 3.6.1.25
   H2O + Inorganic triphosphate → H+ + Phosphate + Diphosphate  (cytosol)
   Genes: k141_62_63

5. Phosphoenolpyruvate carboxykinase, EC 4.1.1.49
   ATP + Oxaloacetate → ADP + CO2 + Phosphoenolpyruvate  (cytosol)
   Genes: k141_44_153

Genes: k141_75_40, k141_34_46, k141_57_190, k141_62_63, k141_44_153